Phenylalanine metabolism in Roseburia intestinalis
Subsystem of Roseburia_intestinalis_L1_82_kbase_refined (hzauzqy/Exogenous-Nutrients), a genome-scale metabolic model of Roseburia intestinalis. It holds 13 reactions and 20 genes.

reaction | equation | compartment | EC | gene rule | PMID
3-deoxy-D-arabino-heptulosonate 7-phosphate synthetase | D-Erythrose 4-phosphate + Water + Phosphoenolpyruvate → 2-Dehydro-3-deoxy-D-arabino-heptonate 7-phosphate + hydrogenphosphate | cytosol | 2.5.1.54 | Roseburia_intestinalis_L1-82.fna_assembly.RAST.CDS.1819 or Roseburia_intestinalis_L1-82.fna_assembly.RAST.CDS.4038 | -
3-dehydroquinate synthase | 2-Dehydro-3-deoxy-D-arabino-heptonate 7-phosphate → 3-Dehydroquinate + hydrogenphosphate | cytosol | 4.2.3.4 | Roseburia_intestinalis_L1-82.fna_assembly.RAST.CDS.2035 | -
3-dehydroquinate dehydratase, irreversible | 3-Dehydroquinate → 3-Dehydroshikimate + Water | cytosol | 4.2.1.10 | Roseburia_intestinalis_L1-82.fna_assembly.RAST.CDS.3490 or Roseburia_intestinalis_L1-82.fna_assembly.RAST.CDS.1820 | -
shikimate dehydrogenase | 3-Dehydroshikimate + proton + Nicotinamide adenine dinucleotide phosphate - reduced ⇌ Nicotinamide adenine dinucleotide phosphate + Shikimate | cytosol | 1.1.1.25, 1.1.1.282 | Roseburia_intestinalis_L1-82.fna_assembly.RAST.CDS.3492 or Roseburia_intestinalis_L1-82.fna_assembly.RAST.CDS.3496 | -
shikimate:NAD+ 3-oxidoreductase | Nicotinamide adenine dinucleotide + Shikimate ⇌ 3-Dehydroshikimate + proton + Nicotinamide adenine dinucleotide - reduced | cytosol | - | Roseburia_intestinalis_L1-82.fna_assembly.RAST.CDS.3492 or Roseburia_intestinalis_L1-82.fna_assembly.RAST.CDS.3496 | -
shikimate kinase | ATP + Shikimate → ADP + proton + Shikimate 5-phosphate | cytosol | 2.7.1.71 | Roseburia_intestinalis_L1-82.fna_assembly.RAST.CDS.3621 or Roseburia_intestinalis_L1-82.fna_assembly.RAST.CDS.3484 | -
3-phosphoshikimate 1-carboxyvinyltransferase | Phosphoenolpyruvate + Shikimate 5-phosphate ⇌ 5-O-(1-Carboxyvinyl)-3-phosphoshikimate + hydrogenphosphate | cytosol | 2.5.1.19 | Roseburia_intestinalis_L1-82.fna_assembly.RAST.CDS.3073 | -
chorismate synthase | 5-O-(1-Carboxyvinyl)-3-phosphoshikimate → chorismate + hydrogenphosphate | cytosol | 4.2.3.5 | Roseburia_intestinalis_L1-82.fna_assembly.RAST.CDS.3075 | -
chorismate mutase | chorismate → Prephenate | cytosol | 5.4.99.5 | Roseburia_intestinalis_L1-82.fna_assembly.RAST.CDS.2262 or Roseburia_intestinalis_L1-82.fna_assembly.RAST.CDS.2262 or Roseburia_intestinalis_L1-82.fna_assembly.RAST.CDS.3484 | -
prephenate dehydratase | proton + Prephenate → Carbon dioxide + Water + keto-phenylpyruvate | cytosol | 4.2.1.51, 4.2.1.91 | Roseburia_intestinalis_L1-82.fna_assembly.RAST.CDS.2262 or Roseburia_intestinalis_L1-82.fna_assembly.RAST.CDS.3484 or Roseburia_intestinalis_L1-82.fna_assembly.RAST.CDS.2262 | -
Phenylalanine Transaminase | 2-Oxoglutarate + L-phenylalanine ⇌ L-glutamate + keto-phenylpyruvate | cytosol | 2.6.1.1, 2.6.1.5, 2.6.1.57 | Roseburia_intestinalis_L1-82.fna_assembly.RAST.CDS.4129 or Roseburia_intestinalis_L1-82.fna_assembly.RAST.CDS.1264 or Roseburia_intestinalis_L1-82.fna_assembly.RAST.CDS.4128 or Roseburia_intestinalis_L1-82.fna_assembly.RAST.CDS.1265 or Roseburia_intestinalis_L1-82.fna_assembly.RAST.CDS.3853 or Roseburia_intestinalis_L1-82.fna_assembly.RAST.CDS.3356 or Roseburia_intestinalis_L1-82.fna_assembly.RAST.CDS.4129 or Roseburia_intestinalis_L1-82.fna_assembly.RAST.CDS.3561 or Roseburia_intestinalis_L1-82.fna_assembly.RAST.CDS.2972 or Roseburia_intestinalis_L1-82.fna_assembly.RAST.CDS.1264 | -
L-quinate:NADP+ 3-oxidoreductase | Nicotinamide adenine dinucleotide phosphate + Quinate ⇌ 3-Dehydroquinate + proton + Nicotinamide adenine dinucleotide phosphate - reduced | cytosol | - | Roseburia_intestinalis_L1-82.fna_assembly.RAST.CDS.3496 or Roseburia_intestinalis_L1-82.fna_assembly.RAST.CDS.3492 | -
Quinate:NAD+ 5-oxidoreductase | Nicotinamide adenine dinucleotide + Quinate ⇌ 3-Dehydroquinate + proton + Nicotinamide adenine dinucleotide - reduced | cytosol | - | Roseburia_intestinalis_L1-82.fna_assembly.RAST.CDS.3492 or Roseburia_intestinalis_L1-82.fna_assembly.RAST.CDS.3496 | -